# Cardiolipin Biosynthesis CL(22:6(4Z,7Z,10Z,13Z,16Z,19Z)/16:0/20:5(5Z,8Z,11Z,14Z,17Z)/20:2(11Z,14Z)) (SMP0234332)

Organism: Homo sapiens
Category: Metabolite Pathway / Metabolic

## Description
Cardiolipin (CL) is an important component of the inner mitochondrial membrane where it constitutes about 20% of the total lipid composition. It is essential for the optimal function of numerous enzymes that are involved in mitochondrial energy metabolism (Wikipedia). Cardiolipin biosynthesis occurs mainly in the mitochondria, but there also exists an alternative synthesis route for CDP-diacylglycerol that takes place in the endoplasmic reticulum. This second route may supplement this pathway. All membrane-localized enzymes are coloured dark green in the image. First, dihydroxyacetone phosphate (or glycerone phosphate) from glycolysis is used by the cytosolic enzyme glycerol-3-phosphate dehydrogenase [NAD(+)] to synthesize sn-glycerol 3-phosphate. Second, the mitochondrial outer membrane enzyme glycerol-3-phosphate acyltransferase esterifies an acyl-group to the sn-1 position of sn-glycerol 3-phosphate to form 1-acyl-sn-glycerol 3-phosphate (lysophosphatidic acid or LPA). Third, the enzyme 1-acyl-sn-glycerol-3-phosphate acyltransferase converts LPA into phosphatidic acid (PA or 1,2-diacyl-sn-glycerol 3-phosphate) by esterifying an acyl-group to the sn-2 position of the glycerol backbone. PA is then transferred to the inner mitochondrial membrane to continue cardiolipin synthesis. Fourth, magnesium-dependent phosphatidate cytidylyltransferase catalyzes the conversion of PA into CDP-diacylglycerol. Fifth, CDP-diacylglycerol--glycerol-3-phosphate 3-phosphatidyltransferase synthesizes phosphatidylglycerophosphate (PGP). Sixth, phosphatidylglycerophosphatase and protein-tyrosine phosphatase dephosphorylates PGP to form phosphatidylglycerol (PG). Last, cardiolipin synthase catalyzes the synthesis of cardiolipin by transferring a phosphatidyl group from a second CDP-diacylglycerol to PG. It requires a divalent metal cation cofactor.

## Proteins
Glycerol-3-phosphate dehydrogenase [NAD(+)], cytoplasmic (GPD1, P21695); 1-Acyl-sn-glycerol-3-phosphate acyltransferase epsilon (AGPAT5, Q9NUQ2); Phosphatidate cytidylyltransferase 2 (CDS2, O95674); CDP-diacylglycerol--glycerol-3-phosphate 3-phosphatidyltransferase, mitochondrial (PGS1, Q32NB8); Phosphatidylglycerophosphatase and protein-tyrosine phosphatase 1 (PTPMT1, Q8WUK0); Cardiolipin synthase (CRLS1, Q9UJA2); Glycerol-3-phosphate acyltransferase

## Genes in the diagram
GPAM

## Metabolites
CDP-DG(22:6(4Z,7Z,10Z,13Z,16Z,19Z)/16:0); Coenzyme A; Cytidine monophosphate; Cytidine triphosphate; Dihydroxyacetone phosphate; Docosahexaenoyl-CoA; Glycerol 3-phosphate; Hydrogen Ion; LysoPA(22:6(4Z,7Z,10Z,13Z,16Z,19Z)/0:0); NAD; NADH; PA(22:6(4Z,7Z,10Z,13Z,16Z,19Z)/16:0); PG(16:0/16:0); PGP(22:6(4Z,7Z,10Z,13Z,16Z,19Z)/16:0); Phosphate; Pyrophosphate; Water

## Reactions among these elements
1. Cytidine triphosphate + PA(22:6(4Z,7Z,10Z,13Z,16Z,19Z)/16:0) => Pyrophosphate + CDP-DG(22:6(4Z,7Z,10Z,13Z,16Z,19Z)/16:0); catalysed by Phosphatidate cytidylyltransferase 2 (CDS2)
2. Dihydroxyacetone phosphate + NADH => Glycerol 3-phosphate + NAD; catalysed by Glycerol-3-phosphate dehydrogenase [NAD(+)], cytoplasmic (GPD1)
3. CDP-DG(22:6(4Z,7Z,10Z,13Z,16Z,19Z)/16:0) + Glycerol 3-phosphate => PGP(22:6(4Z,7Z,10Z,13Z,16Z,19Z)/16:0) + Cytidine monophosphate; catalysed by CDP-diacylglycerol--glycerol-3-phosphate 3-phosphatidyltransferase, mitochondrial (PGS1)
4. Docosahexaenoyl-CoA + Glycerol 3-phosphate => Coenzyme A + LysoPA(22:6(4Z,7Z,10Z,13Z,16Z,19Z)/0:0); catalysed by Glycerol-3-phosphate acyltransferase (GPAM)

## References
PMID 16678169, PMID 21173190, PMID 22409430, PMID 16460752, PMID 24549054, PMID 7772607, PMID 14702039, PMID 17974005